One subsystem of AGORA2 Escherichia coli KTE188, a genome-scale metabolic model of Escherichia coli KTE188, version 2.01: 13 reactions and 14 genes.

reaction | equation | compartment | EC | gene rule | PMID
adenylsuccinate lyase | N6-(1,2-Dicarboxyethyl)-AMP <=> AMP + Fumarate | cytosol | 4.3.2.2 | (WP_000423742.1 or A13M_RS16545) or (A13M_RS16545 or WP_000423742.1) | -
adenylosuccinate lyase | (S)-2-[5-Amino-1-(5-phospho-D-ribosyl)imidazole-4-carboxamido]succinate <=> 5-Amino-1-(5-Phospho-D-ribosyl)imidazole-4-carboxamide + Fumarate | cytosol | 4.3.2.2 | (WP_000423742.1 or A13M_RS16545) or (WP_000423742.1 or A13M_RS16545) | -
Phosphoribosylaminoimidazolecarboxamide Formyltransferase | 10-Formyltetrahydrofolate + 5-Amino-1-(5-Phospho-D-ribosyl)imidazole-4-carboxamide <=> 5-Formamido-1-(5-phospho-D-ribosyl)imidazole-4-carboxamide + 5,6,7,8-Tetrahydrofolate | cytosol | 2.1.2.3 | 1181734.3.4871_12.peg | -
IMP Cyclohydrolase | H2O + IMP <=> 5-Formamido-1-(5-phospho-D-ribosyl)imidazole-4-carboxamide | cytosol | 2.1.2.3, 3.5.4.10 | 1181734.3.4871_12.peg | -
Glutamine Phosphoribosyldiphosphate Amidotransferase | L-glutamine + H2O + 5-Phospho-alpha-D-ribose 1-diphosphate => L-glutamate + Diphosphate + 5-Phospho-beta-D-ribosylamine | cytosol | 2.4.2.14 | 1181734.3.2813.peg | -
phosphoribosylglycinamide synthetase | ATP + Glycine + 5-Phospho-beta-D-ribosylamine => ADP + N1-(5-Phospho-D-ribosyl)glycinamide + H+ + phosphate | cytosol | 6.3.4.13 | 1181734.3.4870.peg | -
phosphoribosylglycinamide formyltransferase, irreversible | 10-Formyltetrahydrofolate + N1-(5-Phospho-D-ribosyl)glycinamide => N2-Formyl-N1-(5-phospho-D-ribosyl)glycinamide + H+ + 5,6,7,8-Tetrahydrofolate | cytosol | 2.1.2.2 | 1181734.3.3012_3.peg | -
Phosphoribosylformylglycinamidine Synthase | ATP + N2-Formyl-N1-(5-phospho-D-ribosyl)glycinamide + L-glutamine + H2O => ADP + 2-(Formamido)-N1-(5-phospho-D-ribosyl)acetamidine + L-glutamate + H+ + phosphate | cytosol | 6.3.5.3 | 1181734.3.3071_5_6.peg or 1181734.3.3071_5_6.peg | -
phosphoribosylaminoimidazole synthase | ATP + 2-(Formamido)-N1-(5-phospho-D-ribosyl)acetamidine => ADP + 5-amino-1-(5-phospho-D-ribosyl)imidazole + 2 H+ + phosphate | cytosol | 6.3.3.1 | 1181734.3.3011_8.peg | -
Phosphoribosylaminoimidazole carboxylase | 5-amino-1-(5-phospho-D-ribosyl)imidazole + ATP + Bicarbonate => 5-amino-1-(5-phospho-D-ribosyl)imidazole-4-carboxylate + ADP + H+ + phosphate | cytosol | 4.1.1.21 | 1181734.3.879_9.peg or 1181734.3.880_22.peg | -
phosphoribosylaminoimidazolesuccinocarboxamide synthase | 5-amino-1-(5-phospho-D-ribosyl)imidazole-4-carboxylate + L-aspartate + ATP => (S)-2-[5-Amino-1-(5-phospho-D-ribosyl)imidazole-4-carboxamido]succinate + ADP + H+ + phosphate | cytosol | 6.3.2.6 | 1181734.3.2999_10.peg | -
GAR transformylase-T | ATP + Formate + N1-(5-Phospho-D-ribosyl)glycinamide => ADP + N2-Formyl-N1-(5-phospho-D-ribosyl)glycinamide + H+ + phosphate | cytosol | 2.1.2.- | A13M_RS15605 or WP_000173466.1 | -
Insosine Kinase | ATP + Inosine => ADP + H+ + IMP | cytosol | 2.7.1.73 | A13M_RS19830 | -

Subsystem: Purine synthesis